Methylococcus_capsulatus_Bath-GEM_v1.0 (Riemer1818/cattlelyst_models_2021): Tyrosine, Tryptophan, and Phenylalanine Metabolism
Organism: Methylococcus capsulatus str. Bath
16 reactions and 16 genes.
The model file names no subsystems; reactions are grouped by the subsystem or pathway that their identifiers have in BiGG, VMH, KEGG or MetaCyc, so a group may be only a fragment of its pathway.

1. 3-deoxy-D-arabino-heptulosonate 7-phosphate synthetase (DDPA), EC 2.5.1.54
   D-erythrose 4-phosphate(2-) + H2O + phosphoenolpyruvate -> 7-phospho-2-dehydro-3-deoxy-D-arabino-heptonate + phosphate  (cytosol)
   Genes: aroG

2. 3-dehydroquinate synthase (DHQS), EC 4.2.3.4
   7-phospho-2-dehydro-3-deoxy-D-arabino-heptonate -> (-)-3-dehydroquinate + phosphate  (cytosol)
   Genes: aroB

3. Indole-3-glycerol-phosphate synthase (IGPS), EC 4.1.1.48
   1-(2-carboxylatophenylamino)-1-deoxy-D-ribulose 5-phosphate(3-) + H(+) -> (1S,2R)-1-C-(indol-3-yl)glycerol 3-phosphate(2-) + CO(2) + H2O  (cytosol)
   Genes: trpC

4. Prephenate dehydratase (PPNDH), EC 4.2.1.51, 4.2.1.91
   H(+) + prephenate <-> CO(2) + H2O + keto-phenylpyruvate  (cytosol)
   Genes: pheA

5. Phenylalanine transaminase (PHETA1), EC 2.6.1.1, 2.6.1.5, 2.6.1.57
   2-oxoglutarate + L-phenylalanine <-> L-glutamate + keto-phenylpyruvate  (cytosol)
   Genes: hisC or hisC or MCA_RS10785

6. Anthranilate synthase (ANS), EC 4.1.3.27
   chorismate(2-) + L-glutamine zwitterion <-> anthranilate + L-glutamate + H(+) + pyruvate  (cytosol)
   Genes: trpE or MCA_RS12665

7. Anthranilate phosphoribosyltransferase (ANPRT), EC 2.4.2.18
   anthranilate + 5-phosphoribosyl diphosphate <-> diphosphate(3-) + N-(5-phosphonato-beta-D-ribosyl)anthranilate  (cytosol)
   Genes: trpD

8. Tyrosine transaminase (TYRTA), EC 2.6.1.1, 2.6.1.5, 2.6.1.57
   3-(4-hydroxyphenyl)pyruvate + L-glutamate -> 2-oxoglutarate + L-tyrosine zwitterion  (cytosol)
   Genes: MCA_RS10785 or hisC or hisC

9. Indole 3 pyruvate decarboxylase (INDPYRD), EC 4.1.1.43, 4.1.1.74
   H(+) + 3-(indol-3-yl)pyruvate -> CO(2) + indole-3-acetaldehyde  (cytosol)
   Genes: MCA_RS04880

10. Shikimate kinase (SHKK), EC 2.7.1.71
   ATP + shikimate -> ADP + H(+) + 3-phosphoshikimate  (cytosol)
   Genes: aroK

11. 3-phosphoshikimate 1-carboxyvinyltransferase (PSCVT), EC 2.5.1.19
   phosphoenolpyruvate + 3-phosphoshikimate -> 5-O-(1-carboxylatovinyl)-3-phosphonatoshikimate + phosphate  (cytosol)
   Genes: aroA

12. Chorismate synthase (CHORS), EC 4.2.3.5
   5-O-(1-carboxylatovinyl)-3-phosphonatoshikimate -> chorismate(2-) + phosphate  (cytosol)
   Genes: aroC

13. Chorismate mutase (CHORM), EC 5.4.99.5
   chorismate(2-) <-> prephenate  (cytosol)
   Genes: pheA

14. Prephenate dehydrogenase (PPND), EC 1.3.1.12
   NAD(+) + prephenate -> 3-(4-hydroxyphenyl)pyruvate + CO(2) + NADH(2-)  (cytosol)
   Genes: MCA_RS06965

15. Prephenate dehydrogenase  NADP (PPND2), EC 1.3.1.13
   NADP(+) + prephenate -> 3-(4-hydroxyphenyl)pyruvate + CO(2) + NADPH  (cytosol)
   Genes: MCA_RS06965

16. Tryptophan synthase (indole) (TRPS2), EC 4.2.1.122, 4.2.1.20
   Indole + L-serine -> H2O + L-tryptophan zwitterion  (cytosol)
   Genes: trpB or trpA

Genes: trpD, trpE, MCA_RS12665, pheA, aroC, aroG, aroB, trpC, MCA_RS04880, hisC, MCA_RS10785, MCA_RS06965, aroA, aroK, trpB, trpA